Organism: Bos taurus
Category: Metabolite Pathway / Metabolic
Propagated by homology from SMP0015074

Description
Phosphatidylethanolamines (PE) are a class of phospholipids that incorporate a phosphoric acid headgroup into a diacylglycerol backbone. They are the second most abundant phospholipid in eukaryotic cell membranes, and contrary to phosphatidylcholine, it is concentrated with phosphatidylserine in the cell membrane's inner leaflet. In the visualization, all enzymes that are dark green in colour are membrane-localized. The first pathway synthesizes phosphatidylethanolamine from ethanolamine via the Kennedy pathway. First, the cytosol-localized enzyme choline/ethanolamine kinase catalyzes the conversion of choline into phosphocholine. Second, choline-phosphate cytidylyltransferase, localized to the endoplasmic reticulum membrane, catalyzes the conversion of phosphocholine to CDP-choline. Last, choline/ethanolaminephosphotransferase catalyzes phosphatidylcholine biosynthesis from CDP-choline. It requires either magnesium or manganese ions as cofactors. Phosphatidylethanolamine is also synthesized from phosphatidylserine at the mitochondrial inner membrane by phosphatidylserine decarboxylase. Phosphatidylserine, itself, is synthesized using a base-exchange reaction with phosphatidylcholine. This reaction is catalyzed by phosphatidylserine synthase which is located in the endoplasmic reticulum membrane.

Reactions and transport
1. Ethanolamine + Adenosine triphosphate => Adenosine diphosphate + Hydrogen Ion + O-Phosphoethanolamine; enzyme: Choline kinase alpha (CHKA); EC 2.7.1.82
2. Cytidine triphosphate + O-Phosphoethanolamine => CDP-Ethanolamine + Pyrophosphate; enzyme: Ethanolamine-phosphate cytidylyltransferase (PCYT2); EC 2.7.7.14
3. CDP-Ethanolamine + DG(14:0/20:4(8Z,11Z,14Z,17Z)/0:0) => Cytidine monophosphate + PE(14:0/20:4(8Z,11Z,14Z,17Z)); enzyme: Ethanolaminephosphotransferase 1 (SELENOI)
4. Transport: PE(14:0/20:4(8Z,11Z,14Z,17Z)) [Endoplasmic Reticulum Membrane] => PE(14:0/20:4(8Z,11Z,14Z,17Z)) [Mitochondrial Inner Membrane]
5. L-Serine + PC(14:0/20:4(8Z,11Z,14Z,17Z)) => PS(14:0/20:4(8Z,11Z,14Z,17Z)) + Choline; enzyme: Phosphatidylserine synthase 1 (PTDSS1); EC 2.7.8.-
6. Transport: PS(14:0/20:4(8Z,11Z,14Z,17Z)) [Endoplasmic Reticulum Membrane] => PS(14:0/20:4(8Z,11Z,14Z,17Z)) [Mitochondrial Inner Membrane]
7. PS(14:0/20:4(8Z,11Z,14Z,17Z)) => Carbon dioxide + PE(14:0/20:4(8Z,11Z,14Z,17Z)); enzyme: Phosphatidylserine decarboxylase proenzyme, mitochondrial (PISD)

Linked pathways
Phosphatidylcholine Biosynthesis via PC(14:0/20:4(8Z,11Z,14Z,17Z))

Proteins
Phosphatidylserine decarboxylase proenzyme, mitochondrial (PISD, Q58DH2); Ethanolamine-phosphate cytidylyltransferase (PCYT2, Q5EA75); Choline kinase alpha (CHKA, F1MI39); Phosphatidylserine synthase 1 (PTDSS1, Q2KHY9); Ethanolaminephosphotransferase 1 (SELENOI, Q17QM4)

Metabolites
Adenosine diphosphate; Adenosine triphosphate; CDP-Ethanolamine; Carbon dioxide; Choline; Cytidine monophosphate; Cytidine triphosphate; DG(14:0/20:4(8Z,11Z,14Z,17Z)/0:0); Ethanolamine; Hydrogen Ion; L-Serine; O-Phosphoethanolamine; PC(14:0/20:4(8Z,11Z,14Z,17Z)); PE(14:0/20:4(8Z,11Z,14Z,17Z)); PS(14:0/20:4(8Z,11Z,14Z,17Z)); Pyrophosphate

References
PMID 19393038, PMID 16305752, PMID 6859873

Pathway: Phosphatidylethanolamine Biosynthesis PE(14:0/20:4(8Z,11Z,14Z,17Z)) (SMP0082251, PW083269)